One subsystem of Recon3D_copy (cdanielmachado/fluxbound), a genome-scale metabolic model of Homo sapiens: 9 reactions and 100 genes (part 66 of 92).
The model file names no subsystems; reactions are grouped by the subsystem or pathway that their identifiers have in BiGG, VMH, KEGG or MetaCyc, so a group may be only a fragment of its pathway.

(continued) and DMAC2L and NSF and ATP5F1A and ATP5F1B and ATP5F1C and ATP5F1D and ATP5F1E and ATP5PB and ATP5MC2 and ATP5ME and ATP5PF and ATP5PO and ATP5MF) or (ATP5PD and ATP5MG and ATP5MGL and DMAC2L and NSF and ATP5F1A and ATP5F1B and ATP5F1C and ATP5F1D and ATP5F1E and ATP5PB and ATP5MC2 and ATP5ME and ATP5PF and ATP5PO and ATP5MF) or (ATP5PD and ATP5MG and ATP5MGL and DMAC2L and NSF and ATP5F1A and ATP5F1B and ATP5F1C and ATP5F1D and ATP5F1E and ATP5PB and ATP5MC2 and ATP5ME and ATP5PF and ATP5PO and ATP5MF) or (ATP5PD and ATP5MG and ATP5MGL and DMAC2L and NSF and ATP5F1A and ATP5F1B and ATP5F1C and ATP5F1D and ATP5F1E and ATP5PB and ATP5MC3 and ATP5ME and ATP5PF and ATP5PO and ATP5MF) or (ATP5PD and ATP5MG and ATP5MGL and DMAC2L and NSF and ATP5F1A and ATP5F1B and ATP5F1C and ATP5F1D and ATP5F1E and ATP5PB and ATP5MC3 and ATP5ME and ATP5PF and ATP5PO and ATP5MF) or (ATP5PD and ATP5MG and ATP5MGL and DMAC2L and NSF and ATP5F1A and ATP5F1B and ATP5F1C and ATP5F1D and ATP5F1E and ATP5PB and ATP5MC3 and ATP5ME and ATP5PF and ATP5PO and ATP5MF) or (ATP5PD and ATP5MG and ATP5MGL and DMAC2L and NSF and ATP5F1A and ATP5F1B and ATP5F1C and ATP5F1D and ATP5F1E and ATP5PB and ATP5MC3 and ATP5ME and ATP5PF and ATP5PO and ATP5MF) or (ATP5PD and ATP5MG and ATP5MGL and DMAC2L and NSF and ATP5F1A and ATP5F1B and ATP5F1C and ATP5F1D and ATP5F1E and ATP5PB and ATP5MC3 and ATP5ME and ATP5PF and ATP5PO and ATP5MF) or (ATP5PD and ATP5MG and ATP5MGL and DMAC2L and NSF and ATP5F1A and ATP5F1B and ATP5F1C and ATP5F1D and ATP5F1E and ATP5PB and ATP5MC3 and ATP5ME and ATP5PF and ATP5PO and ATP5MF) or (ATP5PD and ATP5MG and ATP5MGL and DMAC2L and NSF and ATP5F1A and ATP5F1B and ATP5F1C and ATP5F1D and ATP5F1E and ATP5PB and ATP5MC3 and ATP5ME and ATP5PF and ATP5PO and ATP5MF) or (ATP5PD and ATP5MG and ATP5MGL and DMAC2L and NSF and ATP5F1A and ATP5F1B and ATP5F1C and ATP5F1D and ATP5F1E and ATP5PB and ATP5MC3 and ATP5ME and ATP5PF and ATP5PO and ATP5MF) or (ATP5PD and ATP5MG and ATP5MGL and DMAC2L and NSF and ATP5F1A and ATP5F1B and ATP5F1C and ATP5F1D and ATP5F1E and ATP5PB and ATP5MC3 and ATP5ME and ATP5PF and ATP5PO and ATP5MF) or (ATP5PD and ATP5MG and ATP5MGL and DMAC2L and NSF and ATP5F1A and ATP5F1B and ATP5F1C and ATP5F1D and ATP5F1E and ATP5PB and ATP5MC3 and ATP5ME and ATP5PF and ATP5PO and ATP5MF) or (ATP5PD and ATP5MG and ATP5MGL and DMAC2L and NSF and ATP5F1A and ATP5F1B and ATP5F1C and ATP5F1D and ATP5F1E and ATP5PB and ATP5MC3 and ATP5ME and ATP5PF and ATP5PO and ATP5MF) or (ATP5PD and ATP5MG and ATP5MGL and DMAC2L and NSF and ATP5F1A and ATP5F1B and ATP5F1C and ATP5F1D and ATP5F1E and ATP5PB and ATP5MC3 and ATP5ME and ATP5PF and ATP5PO and ATP5MF) or (ATP5PD and ATP5MG and ATP5MGL and DMAC2L and NSF and ATP5F1A and ATP5F1B and ATP5F1C and ATP5F1D and ATP5F1E and ATP5PB and ATP5MC3 and ATP5ME and ATP5PF and ATP5PO and ATP5MF) or (ATP5PD and ATP5MG and ATP5MGL and DMAC2L and NSF and ATP5F1A and ATP5F1B and ATP5F1C and ATP5F1D and ATP5F1E and ATP5PB and ATP5MC3 and ATP5ME and ATP5PF and ATP5PO and ATP5MF) or (ATP5PD and ATP5MG and ATP5MGL and DMAC2L and NSF and ATP5F1A and ATP5F1B and ATP5F1C and ATP5F1D and ATP5F1E and ATP5PB and ATP5MC3 and ATP5ME and ATP5PF and ATP5PO and ATP5MF) or (ATP5PD and ATP5MG and ATP5MGL and DMAC2L and NSF and ATP5F1A and ATP5F1B and ATP5F1C and ATP5F1D and ATP5F1E and ATP5PB and ATP5MC3 and ATP5ME and ATP5PF and ATP5PO and ATP5MF) or (ATP5PD and ATP5MG and ATP5MGL and DMAC2L and NSF and ATP5F1A and ATP5F1B and ATP5F1C and ATP5F1D and ATP5F1E and ATP5PB and ATP5MC3 and ATP5ME and ATP5PF and ATP5PO and ATP5MF) or (ATP5PD and ATP5MG and ATP5MGL and DMAC2L and NSF and ATP5F1A and ATP5F1B and ATP5F1C and ATP5F1D and ATP5F1E and ATP5PB and ATP5MC3 and ATP5ME and ATP5PF and ATP5PO and ATP5MF) or (ATP5PD and ATP5MG and ATP5MGL and DMAC2L and NSF and ATP5F1A and ATP5F1B and ATP5F1C and ATP5F1D and ATP5F1E and ATP5PB and ATP5MC3 and ATP5ME and ATP5PF and ATP5PO and ATP5MF) or (ATP5PD and ATP5MG and ATP5MGL and DMAC2L and NSF and ATP5F1A and ATP5F1B and ATP5F1C and ATP5F1D and ATP5F1E and ATP5PB and ATP5MC3 and ATP5ME and ATP5PF and ATP5PO and ATP5MF) or (ATP5PD and ATP5MG and ATP5MGL and DMAC2L and NSF and ATP5F1A and ATP5F1B and ATP5F1C and ATP5F1D and ATP5F1E and ATP5PB and ATP5MC3 and ATP5ME and ATP5PF and ATP5PO and ATP5MF) or (ATP5PD and ATP5MG and ATP5MGL and DMAC2L and NSF and ATP5F1A and ATP5F1B and ATP5F1C and ATP5F1D and ATP5F1E and ATP5PB and ATP5MC3 and ATP5ME and ATP5PF and ATP5PO and ATP5MF) or (ATP5PD and ATP5MG and ATP5MGL and DMAC2L and NSF and ATP5F1A and ATP5F1B and ATP5F1C and ATP5F1D and ATP5F1E and ATP5PB and ATP5MC3 and ATP5ME and ATP5PF and ATP5PO and ATP5MF) or (ATP5PD and ATP5MG and ATP5MGL and DMAC2L and NSF and ATP5F1A and ATP5F1B and ATP5F1C and ATP5F1D and ATP5F1E and ATP5PB and ATP5MC3 and ATP5ME and ATP5PF and ATP5PO and ATP5MF) or (ATP5PD and ATP5MG and ATP5MGL and DMAC2L and NSF and ATP5F1A and ATP5F1B and ATP5F1C and ATP5F1D and ATP5F1E and ATP5PB and ATP5MC3 and ATP5ME and ATP5PF and ATP5PO and ATP5MF) or (ATP5PD and ATP5MG and ATP5MGL and DMAC2L and NSF and ATP5F1A and ATP5F1B and ATP5F1C and ATP5F1D and ATP5F1E and ATP5PB and ATP5MC3 and ATP5ME and ATP5PF and ATP5PO and ATP5MF) or (ATP5PD and ATP5MG and ATP5MGL and DMAC2L and NSF and ATP5F1A and ATP5F1B and ATP5F1C and ATP5F1D and ATP5F1E and ATP5PB and ATP5MC3 and ATP5ME and ATP5PF and ATP5PO and ATP5MF) or (ATP5PD and ATP5MG and ATP5MGL and DMAC2L and NSF and ATP5F1A and ATP5F1B and ATP5F1C and ATP5F1D and ATP5F1E and ATP5PB and ATP5MC3 and ATP5ME and ATP5PF and ATP5PO and ATP5MF) or (ATP5PD and ATP5MG and ATP5MGL and DMAC2L and NSF and ATP5F1A and ATP5F1B and ATP5F1C and ATP5F1D and ATP5F1E and ATP5PB and ATP5MC3 and ATP5ME and ATP5PF and ATP5PO and ATP5MF) or (ATP5PD and ATP5MG and ATP5MGL and DMAC2L and NSF and ATP5F1A and ATP5F1B and ATP5F1C and ATP5F1D and ATP5F1E and ATP5PB and ATP5MC3 and ATP5ME and ATP5PF and ATP5PO and ATP5MF) or (ATP5PD and ATP5MG and ATP5MGL and DMAC2L and NSF and ATP5F1A and ATP5F1B and ATP5F1C and ATP5F1D and ATP5F1E and ATP5PB and ATP5MC3 and ATP5ME and ATP5PF and ATP5PO and ATP5MF) or (ATP5PD and ATP5MG and ATP5MGL and DMAC2L and NSF and ATP5F1A and ATP5F1B and ATP5F1C and ATP5F1D and ATP5F1E and ATP5PB and ATP5MC3 and ATP5ME and ATP5PF and ATP5PO and ATP5MF) or (ATP5PD and ATP5MG and ATP5MGL and DMAC2L and NSF and ATP5F1A and ATP5F1B and ATP5F1C and ATP5F1D and ATP5F1E and ATP5PB and ATP5MC3 and ATP5ME and ATP5PF and ATP5PO and ATP5MF) or (ATP5PD and ATP5MG and ATP5MGL and DMAC2L and NSF and ATP5F1A and ATP5F1B and ATP5F1C and ATP5F1D and ATP5F1E and ATP5PB and ATP5MC3 and ATP5ME and ATP5PF and ATP5PO and ATP5MF) or (ATP5PD and ATP5MG and ATP5MGL and DMAC2L and NSF and ATP5F1A and ATP5F1B and ATP5F1C and ATP5F1D and ATP5F1E and ATP5PB and ATP5MC3 and ATP5ME and ATP5PF and ATP5PO and ATP5MF) or (ATP5PD and ATP5MG and ATP5MGL and DMAC2L and NSF and ATP5F1A and ATP5F1B and ATP5F1C and ATP5F1D and ATP5F1E and ATP5PB and ATP5MC3 and ATP5ME and ATP5PF and ATP5PO and ATP5MF) or (ATP5PD and ATP5MG and ATP5MGL and DMAC2L and NSF and ATP5F1A and ATP5F1B and ATP5F1C and ATP5F1D and ATP5F1E and ATP5PB and ATP5MC3 and ATP5ME and ATP5PF and ATP5PO and ATP5MF) or (ATP5PD and ATP5MG and ATP5MGL and DMAC2L and NSF and ATP5F1A and ATP5F1B and ATP5F1C and ATP5F1D and ATP5F1E and ATP5PB and ATP5MC3 and ATP5ME and ATP5PF and ATP5PO and ATP5MF) or (ATP5PD and ATP5MG and ATP5MGL and DMAC2L and NSF and ATP5F1A and ATP5F1B and ATP5F1C and ATP5F1D and ATP5F1E and ATP5PB and ATP5MC3 and ATP5ME and ATP5PF and ATP5PO and ATP5MF) or (ATP5PD and ATP5MG and ATP5MGL and DMAC2L and NSF and ATP5F1A and ATP5F1B and ATP5F1C and ATP5F1D and ATP5F1E and ATP5PB and ATP5MC3 and ATP5ME and ATP5PF and ATP5PO and ATP5MF) or (ATP5PD and ATP5MG and ATP5MGL and DMAC2L and NSF and ATP5F1A and ATP5F1B and ATP5F1C and ATP5F1D and ATP5F1E and ATP5PB and ATP5MC3 and ATP5ME and ATP5PF and ATP5PO and ATP5MF) or (ATP5PD and ATP5MG and ATP5MGL and DMAC2L and NSF and ATP5F1A and ATP5F1B and ATP5F1C and ATP5F1D and ATP5F1E and ATP5PB and ATP5MC3 and ATP5ME and ATP5PF and ATP5PO and ATP5MF) or (ATP5PD and ATP5MG and ATP5MGL and DMAC2L and NSF and ATP5F1A and ATP5F1B and ATP5F1C and ATP5F1D and ATP5F1E and ATP5PB and ATP5MC3 and ATP5ME and ATP5PF and ATP5PO and ATP5MF) or (ATP5PD and ATP5MG and ATP5MGL and DMAC2L and NSF and ATP5F1A and ATP5F1B and ATP5F1C and ATP5F1D and ATP5F1E and ATP5PB and ATP5MC3 and ATP5ME and ATP5PF and ATP5PO and ATP5MF) or (ATP5PD and ATP5MG and ATP5MGL and DMAC2L and NSF and ATP5F1A and ATP5F1B and ATP5F1C and ATP5F1D and ATP5F1E and ATP5PB and ATP5MC3 and ATP5ME and ATP5PF and ATP5PO and ATP5MF) or (ATP5PD and ATP5MG and ATP5MGL and DMAC2L and NSF and ATP5F1A and ATP5F1B and ATP5F1C and ATP5F1D and ATP5F1E and ATP5PB and ATP5MC1 and ATP5ME and ATP5PF and ATP5PO and ATP5MF) or (ATP5PD and ATP5MG and ATP5MGL and DMAC2L and NSF and ATP5F1A and ATP5F1B and ATP5F1C and ATP5F1D and ATP5F1E and ATP5PB and ATP5MC1 and ATP5ME and ATP5PF and ATP5PO and ATP5MF) or (ATP5PD and ATP5MG and ATP5MGL and DMAC2L and NSF and ATP5F1A and ATP5F1B and ATP5F1C and ATP5F1D and ATP5F1E and ATP5PB and ATP5MC1 and ATP5ME and ATP5PF and ATP5PO and ATP5MF) or (ATP5PD and ATP5MG and ATP5MGL and DMAC2L and NSF and ATP5F1A and ATP5F1B and ATP5F1C and ATP5F1D and ATP5F1E and ATP5PB and ATP5MC1 and ATP5ME and ATP5PF and ATP5PO and ATP5MF) or (ATP5PD and ATP5MG and ATP5MGL and DMAC2L and NSF and ATP5F1A and ATP5F1B and ATP5F1C and ATP5F1D and ATP5F1E and ATP5PB and ATP5MC1 and ATP5ME and ATP5PF and ATP5PO and ATP5MF) or (ATP5PD and ATP5MG and ATP5MGL and DMAC2L and NSF and ATP5F1A and ATP5F1B and ATP5F1C and ATP5F1D and ATP5F1E and ATP5PB and ATP5MC1 and ATP5ME and ATP5PF and ATP5PO and ATP5MF) or (ATP5PD and ATP5MG and ATP5MGL and DMAC2L and NSF and ATP5F1A and ATP5F1B and ATP5F1C and ATP5F1D and ATP5F1E and ATP5PB and ATP5MC1 and ATP5ME and ATP5PF and ATP5PO and ATP5MF) or (ATP5PD and ATP5MG and ATP5MGL and DMAC2L and NSF and ATP5F1A and ATP5F1B and ATP5F1C and ATP5F1D and ATP5F1E and ATP5PB and ATP5MC1 and ATP5ME and ATP5PF and ATP5PO and ATP5MF) or (ATP5PD and ATP5MG and ATP5MGL and DMAC2L and NSF and ATP5F1A and ATP5F1B and ATP5F1C and ATP5F1D and ATP5F1E and ATP5PB and ATP5MC1 and ATP5ME and ATP5PF and ATP5PO and ATP5MF) or (ATP5PD and ATP5MG and ATP5MGL and DMAC2L and NSF and ATP5F1A and ATP5F1B and ATP5F1C and ATP5F1D and ATP5F1E and ATP5PB and ATP5MC1 and ATP5ME and ATP5PF and ATP5PO and ATP5MF) or (ATP5PD and ATP5MG and ATP5MGL and DMAC2L and NSF and ATP5F1A and ATP5F1B and ATP5F1C and ATP5F1D and ATP5F1E and ATP5PB and ATP5MC1 and ATP5ME and ATP5PF and ATP5PO and ATP5MF) or (ATP5PD and ATP5MG and ATP5MGL and DMAC2L and NSF and ATP5F1A and ATP5F1B and ATP5F1C and ATP5F1D and ATP5F1E and ATP5PB and ATP5MC1 and ATP5ME and ATP5PF and ATP5PO and ATP5MF) or (ATP5PD and ATP5MG and ATP5MGL and DMAC2L and NSF and ATP5F1A and ATP5F1B and ATP5F1C and ATP5F1D and ATP5F1E and ATP5PB and ATP5MC1 and ATP5ME and ATP5PF and ATP5PO and ATP5MF) or (ATP5PD and ATP5MG and ATP5MGL and DMAC2L and NSF and ATP5F1A and ATP5F1B and ATP5F1C and ATP5F1D and ATP5F1E and ATP5PB and ATP5MC1 and ATP5ME and ATP5PF and ATP5PO and ATP5MF) or (ATP5PD and ATP5MG and ATP5MGL and DMAC2L and NSF and ATP5F1A and ATP5F1B and ATP5F1C and ATP5F1D and ATP5F1E and ATP5PB and ATP5MC1 and ATP5ME and ATP5PF and ATP5PO and ATP5MF) or (ATP5PD and ATP5MG and ATP5MGL and DMAC2L and NSF and ATP5F1A and ATP5F1B and ATP5F1C and ATP5F1D and ATP5F1E and ATP5PB and ATP5MC1 and ATP5ME and ATP5PF and ATP5PO and ATP5MF) or (ATP5PD and ATP5MG and ATP5MGL and DMAC2L and NSF and ATP5F1A and ATP5F1B and ATP5F1C and ATP5F1D and ATP5F1E and ATP5PB and ATP5MC1 and ATP5ME and ATP5PF and ATP5PO and ATP5MF) or (ATP5PD and ATP5MG and ATP5MGL and DMAC2L and NSF and ATP5F1A and ATP5F1B and ATP5F1C and ATP5F1D and ATP5F1E and ATP5PB and ATP5MC1 and ATP5ME and ATP5PF and ATP5PO and ATP5MF) or (ATP5PD and ATP5MG and ATP5MGL and DMAC2L and NSF and ATP5F1A and ATP5F1B and ATP5F1C and ATP5F1D and ATP5F1E and ATP5PB and ATP5MC1 and ATP5ME and ATP5PF and ATP5PO and ATP5MF) or (ATP5PD and ATP5MG and ATP5MGL and DMAC2L and NSF and ATP5F1A and ATP5F1B and ATP5F1C and ATP5F1D and ATP5F1E and ATP5PB and ATP5MC1 and ATP5ME and ATP5PF and ATP5PO and ATP5MF) or (ATP5PD and ATP5MG and ATP5MGL and DMAC2L and NSF and ATP5F1A and ATP5F1B and ATP5F1C and ATP5F1D and ATP5F1E and ATP5PB and ATP5MC1 and ATP5ME and ATP5PF and ATP5PO and ATP5MF) or (ATP5PD and ATP5MG and ATP5MGL and DMAC2L and NSF and ATP5F1A and ATP5F1B and ATP5F1C and ATP5F1D and ATP5F1E and ATP5PB and ATP5MC1 and ATP5ME and ATP5PF and ATP5PO and ATP5MF) or (ATP5PD and ATP5MG and ATP5MGL and DMAC2L and NSF and ATP5F1A and ATP5F1B and ATP5F1C and ATP5F1D and ATP5F1E and ATP5PB and ATP5MC1 and ATP5ME and ATP5PF and ATP5PO and ATP5MF) or (ATP5PD and ATP5MG and ATP5MGL and DMAC2L and NSF and ATP5F1A and ATP5F1B and ATP5F1C and ATP5F1D and ATP5F1E and ATP5PB and ATP5MC1 and ATP5ME and ATP5PF and ATP5PO and ATP5MF) or (ATP5PD and ATP5MG and ATP5MGL and DMAC2L and NSF and ATP5F1A and ATP5F1B and ATP5F1C and ATP5F1D and ATP5F1E and ATP5PB and ATP5MC1 and ATP5ME and ATP5PF and ATP5PO and ATP5MF) or (ATP5PD and ATP5MG and ATP5MGL and DMAC2L and NSF and ATP5F1A and ATP5F1B and ATP5F1C and ATP5F1D and ATP5F1E and ATP5PB and ATP5MC1 and ATP5ME and ATP5PF and ATP5PO and ATP5MF) or (ATP5PD and ATP5MG and ATP5MGL and DMAC2L and NSF and ATP5F1A and ATP5F1B and ATP5F1C and ATP5F1D and ATP5F1E and ATP5PB and ATP5MC1 and ATP5ME and ATP5PF and ATP5PO and ATP5MF) or (ATP5PD and ATP5MG and ATP5MGL and DMAC2L and NSF and ATP5F1A and ATP5F1B and ATP5F1C and ATP5F1D and ATP5F1E and ATP5PB and ATP5MC1 and ATP5ME and ATP5PF and ATP5PO and ATP5MF) or (ATP5PD and ATP5MG and ATP5MGL and DMAC2L and NSF and ATP5F1A and ATP5F1B and ATP5F1C and ATP5F1D and ATP5F1E and ATP5PB and ATP5MC1 and ATP5ME and ATP5PF and ATP5PO and ATP5MF) or (ATP5PD and ATP5MG and ATP5MGL and DMAC2L and NSF and ATP5F1A and ATP5F1B and ATP5F1C and ATP5F1D and ATP5F1E and ATP5PB and ATP5MC1 and ATP5ME and ATP5PF and ATP5PO and ATP5MF) or (ATP5PD and ATP5MG and ATP5MGL and DMAC2L and NSF and ATP5F1A and ATP5F1B and ATP5F1C and ATP5F1D and ATP5F1E and ATP5PB and ATP5MC2 and ATP5ME and ATP5PF and ATP5PO and ATP5MF) or (ATP5PD and ATP5MG and ATP5MGL and DMAC2L and NSF and ATP5F1A and ATP5F1B and ATP5F1C and ATP5F1D and ATP5F1E and ATP5PB and ATP5MC2 and ATP5ME and ATP5PF and ATP5PO and ATP5MF) or (ATP5PD and ATP5MG and ATP5MGL and DMAC2L and NSF and ATP5F1A and ATP5F1B and ATP5F1C and ATP5F1D and ATP5F1E and ATP5PB and ATP5MC2 and ATP5ME and ATP5PF and ATP5PO and ATP5MF) or (ATP5PD and ATP5MG and ATP5MGL and DMAC2L and NSF and ATP5F1A and ATP5F1B and ATP5F1C and ATP5F1D and ATP5F1E and ATP5PB and ATP5MC2 and ATP5ME and ATP5PF and ATP5PO and ATP5MF) or (ATP5PD and ATP5MG and ATP5MGL and DMAC2L and NSF and ATP5F1A and ATP5F1B and ATP5F1C and ATP5F1D and ATP5F1E and ATP5PB and ATP5MC2 and ATP5ME and ATP5PF and ATP5PO and ATP5MF) or (ATP5PD and ATP5MG and ATP5MGL and DMAC2L and NSF and ATP5F1A and ATP5F1B and ATP5F1C and ATP5F1D and ATP5F1E and ATP5PB and ATP5MC2 and ATP5ME and ATP5PF and ATP5PO and ATP5MF) or (ATP5PD and ATP5MG and ATP5MGL and DMAC2L and NSF and ATP5F1A and ATP5F1B and ATP5F1C and ATP5F1D and ATP5F1E and ATP5PB and ATP5MC2 and ATP5ME and ATP5PF and ATP5PO and ATP5MF) or (ATP5PD and ATP5MG and ATP5MGL and DMAC2L and NSF and ATP5F1A and ATP5F1B and ATP5F1C and ATP5F1D and ATP5F1E and ATP5PB and ATP5MC2 and ATP5ME and ATP5PF and ATP5PO and ATP5MF) or (ATP5PD and ATP5MG and ATP5MGL and DMAC2L and NSF and ATP5F1A and ATP5F1B and ATP5F1C and ATP5F1D and ATP5F1E and ATP5PB and ATP5MC2 and ATP5ME and ATP5PF and ATP5PO and ATP5MF) or (ATP5PD and ATP5MG and ATP5MGL and DMAC2L and NSF and ATP5F1A and ATP5F1B and ATP5F1C and ATP5F1D and ATP5F1E and ATP5PB and ATP5MC2 and ATP5ME and ATP5PF and ATP5PO and ATP5MF) or (ATP5PD and ATP5MG and ATP5MGL and DMAC2L and NSF and ATP5F1A and ATP5F1B and ATP5F1C and ATP5F1D and ATP5F1E and ATP5PB and ATP5MC2 and ATP5ME and ATP5PF and ATP5PO and ATP5MF) or (ATP5PD and ATP5MG and ATP5MGL and DMAC2L and NSF and ATP5F1A and ATP5F1B and ATP5F1C and ATP5F1D and ATP5F1E and ATP5PB and ATP5MC2 and ATP5ME and ATP5PF and ATP5PO and ATP5MF) or (ATP5PD and ATP5MG and ATP5MGL and DMAC2L and NSF and ATP5F1A and ATP5F1B and ATP5F1C and ATP5F1D and ATP5F1E and ATP5PB and ATP5MC2 and ATP5ME and ATP5PF and ATP5PO and ATP5MF) or (ATP5PD and ATP5MG and ATP5MGL and DMAC2L and NSF and ATP5F1A and ATP5F1B and ATP5F1C and ATP5F1D and ATP5F1E and ATP5PB and ATP5MC2 and ATP5ME and ATP5PF and ATP5PO and ATP5MF) or (ATP5PD and ATP5MG and ATP5MGL and DMAC2L and NSF and ATP5F1A and ATP5F1B and ATP5F1C and ATP5F1D and ATP5F1E and ATP5PB and ATP5MC2 and ATP5ME and ATP5PF and ATP5PO and ATP5MF) or (ATP5PD and ATP5MG and ATP5MGL and DMAC2L and NSF and ATP5F1A and ATP5F1B and ATP5F1C and ATP5F1D and ATP5F1E and ATP5PB and ATP5MC2 and ATP5ME and ATP5PF and ATP5PO and ATP5MF) or (ATP5PD and ATP5MG and ATP5MGL and DMAC2L and NSF and ATP5F1A and ATP5F1B and ATP5F1C and ATP5F1D and ATP5F1E and ATP5PB and ATP5MC2 and ATP5ME and ATP5PF and ATP5PO and ATP5MF) or (ATP5PD and ATP5MG and ATP5MGL and DMAC2L and NSF and ATP5F1A and ATP5F1B and ATP5F1C and ATP5F1D and ATP5F1E and ATP5PB and ATP5MC2 and ATP5ME and ATP5PF and ATP5PO and ATP5MF) or (ATP5PD and ATP5MG and ATP5MGL and DMAC2L and NSF and ATP5F1A and ATP5F1B and ATP5F1C and ATP5F1D and ATP5F1E and ATP5PB and ATP5MC2 and ATP5ME and ATP5PF and ATP5PO and ATP5MF) or (ATP5PD and ATP5MG and ATP5MGL and DMAC2L and NSF and ATP5F1A and ATP5F1B and ATP5F1C and ATP5F1D and ATP5F1E and ATP5PB and ATP5MC2 and ATP5ME and ATP5PF and ATP5PO and ATP5MF) or (ATP5PD and ATP5MG and ATP5MGL and DMAC2L and NSF and ATP5F1A and ATP5F1B and ATP5F1C and ATP5F1D and ATP5F1E and ATP5PB and ATP5MC2 and ATP5ME and ATP5PF and ATP5PO and ATP5MF) or (ATP5PD and ATP5MG and ATP5MGL and DMAC2L and NSF and ATP5F1A and ATP5F1B and ATP5F1C and ATP5F1D and ATP5F1E and ATP5PB and ATP5MC2 and ATP5ME and ATP5PF and ATP5PO and ATP5MF) or (ATP5PD and ATP5MG and ATP5MGL and DMAC2L and NSF and ATP5F1A and ATP5F1B and ATP5F1C and ATP5F1D and ATP5F1E and ATP5PB and ATP5MC2 and ATP5ME and ATP5PF and ATP5PO and ATP5MF) or (ATP5PD and ATP5MG and ATP5MGL and DMAC2L and NSF and ATP5F1A and ATP5F1B and ATP5F1C and ATP5F1D and ATP5F1E and ATP5PB and ATP5MC2 and ATP5ME and ATP5PF and ATP5PO and ATP5MF) or (ATP5PD and ATP5MG and ATP5MGL and DMAC2L and NSF and ATP5F1A and ATP5F1B and ATP5F1C and ATP5F1D and ATP5F1E and ATP5PB and ATP5MC2 and ATP5ME and ATP5PF and ATP5PO and ATP5MF) or (ATP5PD and ATP5MG and ATP5MGL and DMAC2L and NSF and ATP5F1A and ATP5F1B and ATP5F1C and ATP5F1D and ATP5F1E and ATP5PB and ATP5MC2 and ATP5ME and ATP5PF and ATP5PO and ATP5MF) or (ATP5PD and ATP5MG and ATP5MGL and DMAC2L and NSF and ATP5F1A and ATP5F1B and ATP5F1C and ATP5F1D and ATP5F1E and ATP5PB and ATP5MC2 and ATP5ME and ATP5PF and ATP5PO and ATP5MF) or (ATP5PD and ATP5MG and ATP5MGL and DMAC2L and NSF and ATP5F1A and ATP5F1B and ATP5F1C and ATP5F1D and ATP5F1E and ATP5PB and ATP5MC2 and ATP5ME and ATP5PF and ATP5PO and ATP5MF) or (ATP5PD and ATP5MG and ATP5MGL and DMAC2L and NSF and ATP5F1A and ATP5F1B and ATP5F1C and ATP5F1D and ATP5F1E and ATP5PB and ATP5MC2 and ATP5ME and ATP5PF and ATP5PO and ATP5MF) or (ATP5PD and ATP5MG and ATP5MGL and DMAC2L and NSF and ATP5F1A and ATP5F1B and ATP5F1C and ATP5F1D and ATP5F1E and ATP5PB and ATP5MC2 and ATP5ME and ATP5PF and ATP5PO and ATP5MF) or (ATP5PD and ATP5MG and ATP5MGL and DMAC2L and NSF and ATP5F1A and ATP5F1B and ATP5F1C and ATP5F1D and ATP5F1E and ATP5PB and ATP5MC3 and ATP5ME and ATP5PF and ATP5PO and ATP5MF) or (ATP5PD and ATP5MG and ATP5MGL and DMAC2L and NSF and ATP5F1A and ATP5F1B and ATP5F1C and ATP5F1D and ATP5F1E and ATP5PB and ATP5MC3 and ATP5ME and ATP5PF and ATP5PO and ATP5MF) or (ATP5PD and ATP5MG and ATP5MGL and DMAC2L and NSF and ATP5F1A and ATP5F1B and ATP5F1C and ATP5F1D and ATP5F1E and ATP5PB and ATP5MC3 and ATP5ME and ATP5PF and ATP5PO and ATP5MF) or (ATP5PD and ATP5MG and ATP5MGL and DMAC2L and NSF and ATP5F1A and ATP5F1B and ATP5F1C and ATP5F1D and ATP5F1E and ATP5PB and ATP5MC3 and ATP5ME and ATP5PF and ATP5PO and ATP5MF) or (ATP5PD and ATP5MG and ATP5MGL and DMAC2L and NSF and ATP5F1A and ATP5F1B and ATP5F1C and ATP5F1D and ATP5F1E and ATP5PB and ATP5MC3 and ATP5ME and ATP5PF and ATP5PO and ATP5MF) or (ATP5PD and ATP5MG and ATP5MGL and DMAC2L and NSF and ATP5F1A and ATP5F1B and ATP5F1C and ATP5F1D and ATP5F1E and ATP5PB and ATP5MC3 and ATP5ME and ATP5PF and ATP5PO and ATP5MF) or (ATP5PD and ATP5MG and ATP5MGL and DMAC2L and NSF and ATP5F1A and ATP5F1B and ATP5F1C and ATP5F1D and ATP5F1E and ATP5PB and ATP5MC3 and ATP5ME and ATP5PF and ATP5PO and ATP5MF) or (ATP5PD and ATP5MG and ATP5MGL and DMAC2L and NSF and ATP5F1A and ATP5F1B and ATP5F1C and ATP5F1D and ATP5F1E and ATP5PB and ATP5MC3 and ATP5ME and ATP5PF and ATP5PO and ATP5MF) or (ATP5PD and ATP5MG and ATP5MGL and DMAC2L and NSF and ATP5F1A and ATP5F1B and ATP5F1C and ATP5F1D and ATP5F1E and ATP5PB and ATP5MC3 and ATP5ME and ATP5PF and ATP5PO and ATP5MF) or (ATP5PD and ATP5MG and ATP5MGL and DMAC2L and NSF and ATP5F1A and ATP5F1B and ATP5F1C and ATP5F1D and ATP5F1E and ATP5PB and ATP5MC3 and ATP5ME and ATP5PF and ATP5PO and ATP5MF) or (ATP5PD and ATP5MG and ATP5MGL and DMAC2L and NSF and ATP5F1A and ATP5F1B and ATP5F1C and ATP5F1D and ATP5F1E and ATP5PB and ATP5MC3 and ATP5ME and ATP5PF and ATP5PO and ATP5MF) or (ATP5PD and ATP5MG and ATP5MGL and DMAC2L and NSF and ATP5F1A and ATP5F1B and ATP5F1C and ATP5F1D and ATP5F1E and ATP5PB and ATP5MC3 and ATP5ME and ATP5PF and ATP5PO and ATP5MF) or (ATP5PD and ATP5MG and ATP5MGL and DMAC2L and NSF and ATP5F1A and ATP5F1B and ATP5F1C and ATP5F1D and ATP5F1E and ATP5PB and ATP5MC3 and ATP5ME and ATP5PF and ATP5PO and ATP5MF) or (ATP5PD and ATP5MG and ATP5MGL and DMAC2L and NSF and ATP5F1A and ATP5F1B and ATP5F1C and ATP5F1D and ATP5F1E and ATP5PB and ATP5MC3 and ATP5ME and ATP5PF and ATP5PO and ATP5MF) or (ATP5PD and ATP5MG and ATP5MGL and DMAC2L and NSF and ATP5F1A and ATP5F1B and ATP5F1C and ATP5F1D and ATP5F1E and ATP5PB and ATP5MC3 and ATP5ME and ATP5PF and ATP5PO and ATP5MF) or (ATP5PD and ATP5MG and ATP5MGL and DMAC2L and NSF and ATP5F1A and ATP5F1B and ATP5F1C and ATP5F1D and ATP5F1E and ATP5PB and ATP5MC3 and ATP5ME and ATP5PF and ATP5PO and ATP5MF) or (ATP5PD and ATP5MG and ATP5MGL and DMAC2L and NSF and ATP5F1A and ATP5F1B and ATP5F1C and ATP5F1D and ATP5F1E and ATP5PB and ATP5MC3 and ATP5ME and ATP5PF and ATP5PO and ATP5MF) or (ATP5PD and ATP5MG and ATP5MGL and DMAC2L and NSF and ATP5F1A and ATP5F1B and ATP5F1C and ATP5F1D and ATP5F1E and ATP5PB and ATP5MC3 and ATP5ME and ATP5PF and ATP5PO and ATP5MF) or (ATP5PD and ATP5MG and ATP5MGL and DMAC2L and NSF and ATP5F1A and ATP5F1B and ATP5F1C and ATP5F1D and ATP5F1E and ATP5PB and ATP5MC3 and ATP5ME and ATP5PF and ATP5PO and ATP5MF) or (ATP5PD and ATP5MG and ATP5MGL and DMAC2L and NSF and ATP5F1A and ATP5F1B and ATP5F1C and ATP5F1D and ATP5F1E and ATP5PB and ATP5MC3 and ATP5ME and ATP5PF and ATP5PO and ATP5MF) or (ATP5PD and ATP5MG and ATP5MGL and DMAC2L and NSF and ATP5F1A and ATP5F1B and ATP5F1C and ATP5F1D and ATP5F1E and ATP5PB and ATP5MC3 and ATP5ME and ATP5PF and ATP5PO and ATP5MF) or (ATP5PD and ATP5MG and ATP5MGL and DMAC2L and NSF and ATP5F1A and ATP5F1B and ATP5F1C and ATP5F1D and ATP5F1E and ATP5PB and ATP5MC3 and ATP5ME and ATP5PF and ATP5PO and ATP5MF) or (ATP5PD and ATP5MG and ATP5MGL and DMAC2L and NSF and ATP5F1A and ATP5F1B and ATP5F1C and ATP5F1D and ATP5F1E and ATP5PB and ATP5MC3 and ATP5ME and ATP5PF and ATP5PO and ATP5MF) or (ATP5PD and ATP5MG and ATP5MGL and DMAC2L and NSF and ATP5F1A and ATP5F1B and ATP5F1C and ATP5F1D and ATP5F1E and ATP5PB and ATP5MC3 and ATP5ME and ATP5PF and ATP5PO and ATP5MF) or (ATP5PD and ATP5MG and ATP5MGL and DMAC2L and NSF and ATP5F1A and ATP5F1B and ATP5F1C and ATP5F1D and ATP5F1E and ATP5PB and ATP5MC3 and ATP5ME and ATP5PF and ATP5PO and ATP5MF) or (ATP5PD and ATP5MG and ATP5MGL and DMAC2L and NSF and ATP5F1A and ATP5F1B and ATP5F1C and ATP5F1D and ATP5F1E and ATP5PB and ATP5MC3 and ATP5ME and ATP5PF and ATP5PO and ATP5MF) or (ATP5PD and ATP5MG and ATP5MGL and DMAC2L and NSF and ATP5F1A and ATP5F1B and ATP5F1C and ATP5F1D and ATP5F1E and ATP5PB and ATP5MC3 and ATP5ME and ATP5PF and ATP5PO and ATP5MF) or (ATP5PD and ATP5MG and ATP5MGL and DMAC2L and NSF and ATP5F1A and ATP5F1B and ATP5F1C and ATP5F1D and ATP5F1E and ATP5PB and ATP5MC3 and ATP5ME and ATP5PF and ATP5PO and ATP5MF) or (ATP5PD and ATP5MG and ATP5MGL and DMAC2L and NSF and ATP5F1A and ATP5F1B and ATP5F1C and ATP5F1D and ATP5F1E and ATP5PB and ATP5MC3 and ATP5ME and ATP5PF and ATP5PO and ATP5MF) or (ATP5PD and ATP5MG and ATP5MGL and DMAC2L and NSF and ATP5F1A and ATP5F1B and ATP5F1C and ATP5F1D and ATP5F1E and ATP5PB and ATP5MC3 and ATP5ME and ATP5PF and ATP5PO and ATP5MF) or (ATP5PD and ATP5MG and ATP5MGL and DMAC2L and NSF and ATP5F1A and ATP5F1B and ATP5F1C and ATP5F1D and ATP5F1E and ATP5PB and ATP5MC3 and ATP5ME and ATP5PF and ATP5PO and ATP5MF) or (ATP5PD and ATP5MG and ATP5MGL and DMAC2L and NSF and ATP5F1A and ATP5F1B and ATP5F1C and ATP5F1D and ATP5F1E and ATP5PB and ATP5MC3 and ATP5ME and ATP5PF and ATP5PO and ATP5MF) or (ATP5PD and ATP5MG and ATP5MGL and DMAC2L and NSF and ATP5F1A and ATP5F1B and ATP5F1C and ATP5F1D and ATP5F1E and ATP5PB and ATP5MC3 and ATP5ME and ATP5PF and ATP5PO and ATP5MF) or (ATP5PD and ATP5MG and ATP5MGL and DMAC2L and NSF and ATP5F1A and ATP5F1B and ATP5F1C and ATP5F1D and ATP5F1E and ATP5PB and ATP5MC3 and ATP5ME and ATP5PF and ATP5PO and ATP5MF) or (ATP5PD and ATP5MG and ATP5MGL and DMAC2L and NSF and ATP5F1A and ATP5F1B and ATP5F1C and ATP5F1D and ATP5F1E and ATP5PB and ATP5MC3 and ATP5ME and ATP5PF and ATP5PO and ATP5MF) or (ATP5PD and ATP5MG and ATP5MGL and DMAC2L and NSF and ATP5F1A and ATP5F1B and ATP5F1C and ATP5F1D and ATP5F1E and ATP5PB and ATP5MC3 and ATP5ME and ATP5PF and ATP5PO and ATP5MF) or (ATP5PD and ATP5MG and ATP5MGL and DMAC2L and NSF and ATP5F1A and ATP5F1B and ATP5F1C and ATP5F1D and ATP5F1E and ATP5PB and ATP5MC3 and ATP5ME and ATP5PF and ATP5PO and ATP5MF) or (ATP5PD and ATP5MG and ATP5MGL and DMAC2L and NSF and ATP5F1A and ATP5F1B and ATP5F1C and ATP5F1D and ATP5F1E and ATP5PB and ATP5MC3 and ATP5ME and ATP5PF and ATP5PO and ATP5MF) or (ATP5PD and ATP5MG and ATP5MGL and DMAC2L and NSF and ATP5F1A and ATP5F1B and ATP5F1C and ATP5F1D and ATP5F1E and ATP5PB and ATP5MC3 and ATP5ME and ATP5PF and ATP5PO and ATP5MF) or (ATP5PD and ATP5MG and ATP5MGL and DMAC2L and NSF and ATP5F1A and ATP5F1B and ATP5F1C and ATP5F1D and ATP5F1E and ATP5PB and ATP5MC3 and ATP5ME and ATP5PF and ATP5PO and ATP5MF) or (ATP5PD and ATP5MG and ATP5MGL and DMAC2L and NSF and ATP5F1A and ATP5F1B and ATP5F1C and ATP5F1D and ATP5F1E and ATP5PB and ATP5MC3 and ATP5ME and ATP5PF and ATP5PO and ATP5MF) or (ATP5PD and ATP5MG and ATP5MGL and DMAC2L and NSF and ATP5F1A and ATP5F1B and ATP5F1C and ATP5F1D and ATP5F1E and ATP5PB and ATP5MC3 and ATP5ME and ATP5PF and ATP5PO and ATP5MF) or (ATP5PD and ATP5MG and ATP5MGL and DMAC2L and NSF and ATP5F1A and ATP5F1B and ATP5F1C and ATP5F1D and ATP5F1E and ATP5PB and ATP5MC3 and ATP5ME and ATP5PF and ATP5PO and ATP5MF) or (ATP5PD and ATP5MG and ATP5MGL and DMAC2L and NSF and ATP5F1A and ATP5F1B and ATP5F1C and ATP5F1D and ATP5F1E and ATP5PB and ATP5MC3 and ATP5ME and ATP5PF and ATP5PO and ATP5MF) or (ATP5PD and ATP5MG and ATP5MGL and DMAC2L and NSF and ATP5F1A and ATP5F1B and ATP5F1C and ATP5F1D and ATP5F1E and ATP5PB and ATP5MC3 and ATP5ME and ATP5PF and ATP5PO and ATP5MF) or (ATP5PD and ATP5MG and ATP5MGL and DMAC2L and NSF and ATP5F1A and ATP5F1B and ATP5F1C and ATP5F1D and ATP5F1E and ATP5PB and ATP5MC1 and ATP5ME and ATP5PF and ATP5PO and ATP5MF) or (ATP5PD and ATP5MG and ATP5MGL and DMAC2L and NSF and ATP5F1A and ATP5F1B and ATP5F1C and ATP5F1D and ATP5F1E and ATP5PB and ATP5MC1 and ATP5ME and ATP5PF and ATP5PO and ATP5MF) or (ATP5PD and ATP5MG and ATP5MGL and DMAC2L and NSF and ATP5F1A and ATP5F1B and ATP5F1C and ATP5F1D and ATP5F1E and ATP5PB and ATP5MC1 and ATP5ME and ATP5PF and ATP5PO and ATP5MF) or (ATP5PD and ATP5MG and ATP5MGL and DMAC2L and NSF and ATP5F1A and ATP5F1B and ATP5F1C and ATP5F1D and ATP5F1E and ATP5PB and ATP5MC1 and ATP5ME and ATP5PF and ATP5PO and ATP5MF) or (ATP5PD and ATP5MG and ATP5MGL and DMAC2L and NSF and ATP5F1A and ATP5F1B and ATP5F1C and ATP5F1D and ATP5F1E and ATP5PB and ATP5MC1 and ATP5ME and ATP5PF and ATP5PO and ATP5MF) or (ATP5PD and ATP5MG and ATP5MGL and DMAC2L and NSF and ATP5F1A and ATP5F1B and ATP5F1C and ATP5F1D and ATP5F1E and ATP5PB and ATP5MC1 and ATP5ME and ATP5PF and ATP5PO and ATP5MF) or (ATP5PD and ATP5MG and ATP5MGL and DMAC2L and NSF and ATP5F1A and ATP5F1B and ATP5F1C and ATP5F1D and ATP5F1E and ATP5PB and ATP5MC1 and ATP5ME and ATP5PF and ATP5PO and ATP5MF) or (ATP5PD and ATP5MG and ATP5MGL and DMAC2L and NSF and ATP5F1A and ATP5F1B and ATP5F1C and ATP5F1D and ATP5F1E and ATP5PB and ATP5MC1 and ATP5ME and ATP5PF and ATP5PO and ATP5MF) or (ATP5PD and ATP5MG and ATP5MGL and DMAC2L and NSF and ATP5F1A and ATP5F1B and ATP5F1C and ATP5F1D and ATP5F1E and ATP5PB and ATP5MC1 and ATP5ME and ATP5PF and ATP5PO and ATP5MF) or (ATP5PD and ATP5MG and ATP5MGL and DMAC2L and NSF and ATP5F1A and ATP5F1B and ATP5F1C and ATP5F1D and ATP5F1E and ATP5PB and ATP5MC1 and ATP5ME and ATP5PF and ATP5PO and ATP5MF) or (ATP5PD and ATP5MG and ATP5MGL and DMAC2L and NSF and ATP5F1A and ATP5F1B and ATP5F1C and ATP5F1D and ATP5F1E and ATP5PB and ATP5MC1 and ATP5ME and ATP5PF and ATP5PO and ATP5MF) or (ATP5PD and ATP5MG and ATP5MGL and DMAC2L and NSF and ATP5F1A and ATP5F1B and ATP5F1C and ATP5F1D and ATP5F1E and ATP5PB and ATP5MC1 and ATP5ME and ATP5PF and ATP5PO and ATP5MF) or (ATP5PD and ATP5MG and ATP5MGL and DMAC2L and NSF and ATP5F1A and ATP5F1B and ATP5F1C and ATP5F1D and ATP5F1E and ATP5PB and ATP5MC1 and ATP5ME and

Subsystem: Oxidative Phosphorylation